Selenocompound metabolism in Cutibacterium acnes SK137
Subsystem of 553199.9 (emmamglass/Bacterial_Pathogens_GENRE_Database), a genome-scale metabolic model of Cutibacterium acnes SK137. It holds 8 reactions and 17 genes.
The model file names no subsystems; reactions are grouped by the subsystem or pathway that their identifiers have in BiGG, VMH, KEGG or MetaCyc, so a group may be only a fragment of its pathway.
Gene identifiers with a prefix, such as tfa:BW733_11380, appear to be sequence matches in KEGG and can belong to other species.

1. Hydrogen selenide:NADP+ oxidoreductase, EC 1.8.1.-, 1.8.1.9
   Selenite + 3 NADPH + 4 H+ <-> Selenide + 3 H2O + 3 NADP  (cytosol)
   Genes: tfa:BW733_11380 or tac:Ta0984 or sync:CB0101_05815 or pac:PPA2309

2. CHLREDRAFT_179884 aminotransferase-like protein [SP:A8JGE3_CHLRE], EC 4.4.1.16
   Selenocysteine + AH2 <-> L-Alanine + Selenide + A  (cytosol)
   Genes: pak:HMPREF0675_4612 or cuj:CUL131002_1183c or rvi:RVIR1_05940

3. Selenide,Water Dikinase, EC 2.7.9.3
   H2O + ATP + Selenide <-> Selenophosphate + Phosphate + AMP + H+  (cytosol)
   Genes: mbs:MRBBS_2005

4. methaneselenol:NADP+ oxidoreductase, EC 1.8.1.9
   Methylselenic acid + 2 NADPH + 3 H+ <-> Methaneselenol + 2 H2O + 2 NADP  (cytosol)
   Genes: tfa:BW733_11380 or tac:Ta0984 or sync:CB0101_05815 or pac:PPA2309

5. ATP:selenate adenylyltransferase, EC 2.7.7.4
   Selenate + ATP <-> PPi + Adenylylselenate  (cytosol)
   Genes: brk:CWS35_01960 or nio:NITINOP_1277 or aol:S58_11700 or dvn:HQ394_03370 or rop:ROP_09870

6. Selenocystathionine L-homocysteine-lyase (deaminating), EC 4.4.1.8
   H2O + Selenocystathionine <-> NH3 + Pyruvate + Selenohomocysteine  (cytosol)
   Genes: fpe:Ferpe_0257 or tez:BKM78_06195

7. 5-methyltetrahydropteroyltri-L-glutamate:L-selenohomocysteine Se-methyltransferase, EC 2.1.1.13, 2.1.1.14
   5-Methyltetrahydropteroyltri-L-glutamate + Selenohomocysteine <-> Tetrahydropteroyltri-L-glutamate + Selenomethionine  (cytosol)
   Genes: daa:AKL17_2636

8. Selenomethionine:tRNAMet ligase (AMP-forming), EC 6.1.1.10
   Selenomethionine + ATP + 2 H+ + tRNA(Met) <-> Selenomethionyl-tRNA(Met) + PPi + AMP  (cytosol)
   Genes: pak:HMPREF0675_4781

Genes: tfa:BW733_11380, tac:Ta0984, sync:CB0101_05815, pac:PPA2309, brk:CWS35_01960, nio:NITINOP_1277, aol:S58_11700, dvn:HQ394_03370, rop:ROP_09870, pak:HMPREF0675_4612, cuj:CUL131002_1183c, rvi:RVIR1_05940, mbs:MRBBS_2005, pak:HMPREF0675_4781, daa:AKL17_2636, fpe:Ferpe_0257, tez:BKM78_06195